Phenylalanine metabolism in Saccharomyces cerevisiae S288C
Subsystem of Model Exported from COBRA Toolbox (hongzhonglu/yeast_GEM_multi_omics_analysis), a genome-scale metabolic model of Saccharomyces cerevisiae S288C. It holds 4 reactions and 7 genes.

1. aldehyde dehydrogenase (2-phenylethanol, NAD) (r_0169)
   H+ + NADH + phenylacetaldehyde => 2-phenylethanol + NAD  (cytoplasm)
   Genes: ADH5 [YBR145W] or SFA1 [YDL168W] or ADH1 [YOL086C]

2. aldehyde dehydrogenase (2-phenylethanol, NAD) (r_0170)
   H+ + NADH + phenylacetaldehyde => 2-phenylethanol + NAD  (cytoplasm)
   Genes: ADH4 [YGL256W] or ADH3 [YMR083W]

3. aldehyde dehydrogenase (2-phenylethanol, NADP) (r_0171)
   H+ + NADPH + phenylacetaldehyde => 2-phenylethanol + NADP(+)  (cytoplasm)
   Genes: ADH7 [YCR105W] or ADH6 [YMR318C]

4. R06790 (r_4568)
   H+ + phenylacetic acid => 4-hydroxyphenyl acetate  (cytoplasm)
   Note: metabolites observed in metabolomics data (PR #156) | MetaNetX ID curated (PR #220)

Genes: ADH5, SFA1, ADH1, ADH4, ADH3, ADH7, ADH6